Phenylalanine metabolism in Alistipes nov ERR2221392
Subsystem of AGORA2 Alistipes nov ERR2221392, a genome-scale metabolic model of Alistipes nov ERR2221392, version 2.01. It holds 9 reactions and 8 genes.

reaction | equation | compartment | EC | gene rule | PMID
3-deoxy-D-arabino-heptulosonate 7-phosphate synthetase | D-Erythrose 4-phosphate + H2O + Phosphoenolpyruvate => 2-Dehydro-3-deoxy-D-arabino-heptonate 7-phosphate + phosphate | cytosol | 4.1.2.15 | unknown genes and ERR2221392.contigs.RAST.CDS.1356 | -
3-dehydroquinate synthase | 2-Dehydro-3-deoxy-D-arabino-heptonate 7-phosphate => 3-Dehydroquinate + phosphate | cytosol | 4.2.3.4 | ERR2221392.contigs.RAST.CDS.2685 | -
3-dehydroquinate dehydratase, irreversible | 3-Dehydroquinate => 3-Dehydroshikimate + H2O | cytosol | 4.2.1.10 | ERR2221392.contigs.RAST.CDS.1128 | -
shikimate dehydrogenase | 3-Dehydroshikimate + H+ + NADPH <=> NADP+ + Shikimate | cytosol | 1.1.1.25 | ERR2221392.contigs.RAST.CDS.2115 | -
shikimate kinase | ATP + Shikimate => ADP + H+ + Shikimate 5-phosphate | cytosol | 2.7.1.71 | ERR2221392.contigs.RAST.CDS.894 | -
3-phosphoshikimate 1-carboxyvinyltransferase | Phosphoenolpyruvate + Shikimate 5-phosphate <=> 5-O-(1-Carboxyvinyl)-3-phosphoshikimate + phosphate | cytosol | 2.5.1.19 | ERR2221392.contigs.RAST.CDS.2779 | -
chorismate synthase | 5-O-(1-Carboxyvinyl)-3-phosphoshikimate => chorismate + phosphate | cytosol | 4.2.3.5 | ERR2221392.contigs.RAST.CDS.2778 | -
L-arogenate:2-oxoglutarate aminotransferase | L-Arogenate + Oxaloacetate <=> L-aspartate + Prephenate | cytosol | 2.6.1.57 | ERR2221392.contigs.RAST.CDS.2067 | -
Phenylalanine Transaminase | 2-Oxoglutarate + L-phenylalanine <=> L-glutamate + keto-phenylpyruvate | cytosol | 2.6.1.1, 2.6.1.42, 2.6.1.5, 2.6.1.57, 2.6.1.58, 2.6.1.9 | ERR2221392.contigs.RAST.CDS.2067 | -